# Microbial metabolism in diverse environments - Porphyromonas endodontalis
KEGG pathway pend01120
Organism: Porphyromonas endodontalis (Prokaryotes > Bacteria > Bacteroidota > Porphyromonas)
Projected from a reference pathway through KEGG orthologs, so not all of it need apply to this organism.
Class: Pathway map

Pentose phosphate pathway, non-oxidative phase, fructose-6P => ribose-5P (module M00007, complete in this genome)
Step 1: D-Fructose 6-phosphate + D-Glyceraldehyde 3-phosphate <=> D-Erythrose 4-phosphate + D-Xylulose 5-phosphate (R01067, EC 2.2.1.1). Catalysed by transketolase: LA319_04610.
Step 2: D-Erythrose 4-phosphate + D-Fructose 6-phosphate <=> Sedoheptulose 7-phosphate + D-Glyceraldehyde 3-phosphate. Sedoheptulose 7-phosphate + D-Glyceraldehyde 3-phosphate <=> D-Erythrose 4-phosphate + D-Fructose 6-phosphate (R08575, EC 2.2.1.2). Catalysed by transaldolase: fsa (LA319_03665).
Step 3: Sedoheptulose 7-phosphate + D-Glyceraldehyde 3-phosphate <=> D-Ribose 5-phosphate + D-Xylulose 5-phosphate (R01641, EC 2.2.1.1). Catalysed by transketolase: LA319_04610.
Step 4: D-Xylulose 5-phosphate <=> D-Ribulose 5-phosphate. D-Ribulose 5-phosphate <=> D-Xylulose 5-phosphate (R01529, EC 5.1.3.1). Catalysed by ribulose-phosphate 3-epimerase: rpe (LA319_04405).
Step 5: D-Ribulose 5-phosphate <=> D-Ribose 5-phosphate. D-Ribose 5-phosphate <=> D-Ribulose 5-phosphate (R01056, EC 5.3.1.6). Catalysed by ribose 5-phosphate isomerase B: rpiB (LA319_06505).

Phosphate acetyltransferase-acetate kinase pathway, acetyl-CoA => acetate (module M00579, complete in this genome)
Step 1: Acetyl-CoA <=> Acetyl phosphate. Acetyl-CoA + Orthophosphate <=> CoA + Acetyl phosphate (R00230, EC 2.3.1.8). Catalysed by phosphate acetyltransferase: pta (LA319_03255).
Step 2: Acetyl phosphate <=> Acetate. ATP + Acetate <=> ADP + Acetyl phosphate (R00315, EC 2.7.2.1). Catalysed by acetate kinase: LA319_03260.

CAM (Crassulacean acid metabolism), light (module M00169, complete in this genome)
Step 1: (S)-Malate <=> Pyruvate + CO2. (S)-Malate + NADP+ <=> Pyruvate + CO2 + NADPH + H+ (R00216, EC 1.1.1.40). Catalysed by malate dehydrogenase (oxaloacetate-decarboxylating)(NADP+): LA319_08850.
Step 2: Pyruvate <=> Phosphoenolpyruvate. ATP + Pyruvate + Orthophosphate <=> AMP + Phosphoenolpyruvate + Diphosphate (R00206, EC 2.7.9.1). Catalysed by pyruvate, orthophosphate dikinase: ppdK (LA319_00915).

Reductive pentose phosphate cycle (Calvin cycle) (module M00165, partly present)
Step 1: CO2 + D-Ribulose 1,5-bisphosphate <=> 3-Phospho-D-glycerate. Reaction R00024. No gene is listed for this step.
Step 2: 3-Phospho-D-glycerate <=> 3-Phospho-D-glyceroyl phosphate. ATP + 3-Phospho-D-glycerate <=> ADP + 3-Phospho-D-glyceroyl phosphate (R01512, EC 2.7.2.3). Catalysed by phosphoglycerate kinase: LA319_01170.
Step 3: 3-Phospho-D-glyceroyl phosphate <=> D-Glyceraldehyde 3-phosphate. D-Glyceraldehyde 3-phosphate + Orthophosphate + NAD+ <=> 3-Phospho-D-glyceroyl phosphate + NADH + H+ (R01061, EC 1.2.1.12). Catalysed by glyceraldehyde 3-phosphate dehydrogenase (phosphorylating): gap (LA319_02215).
Step 4: D-Glyceraldehyde 3-phosphate <=> Glycerone phosphate (R01015, EC 5.3.1.1). Catalysed by triosephosphate isomerase (TIM): tpiA (LA319_05455).
Step 5: D-Glyceraldehyde 3-phosphate + Glycerone phosphate <=> D-Fructose 1,6-bisphosphate. D-Fructose 1,6-bisphosphate <=> Glycerone phosphate + D-Glyceraldehyde 3-phosphate (R01068, EC 4.1.2.13). Catalysed by fructose-bisphosphate aldolase, class II: LA319_05640.
Step 6: D-Fructose 1,6-bisphosphate <=> D-Fructose 6-phosphate. D-Fructose 1,6-bisphosphate + H2O <=> D-Fructose 6-phosphate + Orthophosphate (R00762, EC 3.1.3.11). Catalysed by fructose-1,6-bisphosphatase III: LA319_00905.
Step 7: D-Fructose 6-phosphate + D-Glyceraldehyde 3-phosphate <=> D-Erythrose 4-phosphate + D-Xylulose 5-phosphate. Reaction R01067 (LA319_04610), as in step 1 of module M00007.
Step 8: D-Erythrose 4-phosphate + Glycerone phosphate <=> Sedoheptulose 1,7-bisphosphate. Sedoheptulose 1,7-bisphosphate <=> Glycerone phosphate + D-Erythrose 4-phosphate (R01829, EC 4.1.2.13). Catalysed by fructose-bisphosphate aldolase, class II: LA319_05640.
Step 9: From the product of step 7: D-Erythrose 4-phosphate + D-Fructose 6-phosphate <=> Sedoheptulose 7-phosphate + D-Glyceraldehyde 3-phosphate. Reaction R08575 (fsa), as in step 2 of module M00007.
Step 10: From the product of step 8: Sedoheptulose 1,7-bisphosphate <=> Sedoheptulose 7-phosphate. Reaction R01845. No gene is listed for this step.
Step 11: Sedoheptulose 7-phosphate + D-Glyceraldehyde 3-phosphate <=> D-Ribose 5-phosphate + D-Xylulose 5-phosphate. Reaction R01641 (LA319_04610), as in step 3 of module M00007.
Step 12: D-Ribose 5-phosphate <=> D-Ribulose 5-phosphate. Reaction R01056 (rpiB), as in step 5 of module M00007.
Step 13: From the product of step 11: D-Xylulose 5-phosphate <=> D-Ribulose 5-phosphate. Reaction R01529 (rpe), as in step 4 of module M00007.
Step 14: D-Ribulose 5-phosphate <=> D-Ribulose 1,5-bisphosphate. Reaction R01523. No gene is listed for this step.

Pentose phosphate pathway (Pentose phosphate cycle) (module M00004, partly present)
Step 1: beta-D-Glucose 6-phosphate <=> D-Glucono-1,5-lactone 6-phosphate. Reaction R02736 or R10907. No gene is listed for this step.
Step 2: D-Glucono-1,5-lactone 6-phosphate <=> 6-Phospho-D-gluconate. D-Glucono-1,5-lactone 6-phosphate + H2O <=> 6-Phospho-D-gluconate (R02035, EC 3.1.1.31). Catalysed by 6-phosphogluconolactonase: LA319_05620.
Step 3: 6-Phospho-D-gluconate <=> D-Ribulose 5-phosphate. Reaction R01528 or R10221. No gene is listed for this step.
Step 4: D-Ribulose 5-phosphate <=> D-Xylulose 5-phosphate. Reaction R01529 (rpe), as in step 4 of module M00007.
Step 5: From the product of step 3: D-Ribulose 5-phosphate <=> D-Ribose 5-phosphate. Reaction R01056 (rpiB), as in step 5 of module M00007.
Step 6: D-Ribose 5-phosphate + D-Xylulose 5-phosphate <=> Sedoheptulose 7-phosphate + D-Glyceraldehyde 3-phosphate. Reaction R01641 (LA319_04610), as in step 3 of module M00007.
Step 7: Sedoheptulose 7-phosphate + D-Glyceraldehyde 3-phosphate <=> D-Erythrose 4-phosphate + D-Fructose 6-phosphate. Reaction R08575 (fsa), as in step 2 of module M00007.
Step 8: D-Erythrose 4-phosphate + D-Xylulose 5-phosphate <=> D-Fructose 6-phosphate + D-Glyceraldehyde 3-phosphate. Reaction R01067 (LA319_04610), as in step 1 of module M00007.
Step 9: D-Fructose 6-phosphate <=> alpha-D-Glucose 6-phosphate. alpha-D-Glucose 6-phosphate <=> D-Fructose 6-phosphate (R13199, EC 5.3.1.9). Catalysed by glucose-6-phosphate isomerase: LA319_07355.
Step 10: alpha-D-Glucose 6-phosphate <=> beta-D-Glucose 6-phosphate (R02739, EC 5.3.1.9). Catalysed by glucose-6-phosphate isomerase: LA319_07355.

Further reactions
  (S)-Methylmalonyl-CoA <=> (R)-Methylmalonyl-CoA. (R)-Methylmalonyl-CoA <=> (S)-Methylmalonyl-CoA (R02765, EC 5.1.99.1). Catalysed by methylmalonyl-CoA/ethylmalonyl-CoA epimerase: mce (LA319_04170).
  (R)-Methylmalonyl-CoA <=> Succinyl-CoA (R00833, EC 5.4.99.2). Catalysed by methylmalonyl-CoA mutase: mutA (LA319_06815), scpA (LA319_06820).
  Succinate <=> Fumarate. Quinone + Succinate <=> Hydroquinone + Fumarate (R02164, EC 1.3.5.1). Catalysed by succinate dehydrogenase flavoprotein subunit: LA319_01315; succinate dehydrogenase iron-sulfur subunit: LA319_01320; succinate dehydrogenase cytochrome b subunit: LA319_01310.
  Fumarate <=> (S)-Malate. (S)-Malate <=> Fumarate + H2O (R01082, EC 4.2.1.2). Catalysed by fumarate hydratase, class I: LA319_08530.
  4-Hydroxybutyryl-CoA <=> Crotonoyl-CoA. 4-Hydroxybutyryl-CoA <=> Crotonoyl-CoA + H2O (R10782, EC 4.2.1.120). Catalysed by 4-hydroxybutyryl-CoA dehydratase / vinylacetyl-CoA-Delta-isomerase: LA319_00265.
  Acetyl-CoA <=> Pyruvate. 2 Reduced ferredoxin + Acetyl-CoA + CO2 + 2 H+ <=> 2 Oxidized ferredoxin + Pyruvate + CoA (R01196, EC 1.2.7.1, 1.2.7.11). Catalysed by 2-oxoglutarate/2-oxoacid ferredoxin oxidoreductase subunit alpha: LA319_00210, LA319_01505; 2-oxoglutarate/2-oxoacid ferredoxin oxidoreductase subunit beta: LA319_00200, LA319_01500; pyruvate-ferredoxin/flavodoxin oxidoreductase: nifJ (LA319_02050).
  Acetyl-CoA <=> Pyruvate. Pyruvate + CoA + Oxidized flavodoxin <=> Acetyl-CoA + CO2 + Reduced flavodoxin (R10866, EC 1.2.8.1). Catalysed by pyruvate-ferredoxin/flavodoxin oxidoreductase: nifJ.
  Oxaloacetate <=> (S)-Malate. (S)-Malate + NAD+ <=> Oxaloacetate + NADH + H+ (R00342, EC 1.1.1.37). Catalysed by malate dehydrogenase: LA319_01880.
  Succinyl-CoA <=> 2-Oxoglutarate. 2 Reduced ferredoxin + Succinyl-CoA + CO2 + 2 H+ <=> 2 Oxidized ferredoxin + 2-Oxoglutarate + CoA (R01197, EC 1.2.7.11, 1.2.7.3). Catalysed by 2-oxoglutarate/2-oxoacid ferredoxin oxidoreductase subunit alpha: LA319_00210, LA319_01505; 2-oxoglutarate/2-oxoacid ferredoxin oxidoreductase subunit beta: LA319_00200, LA319_01500; 2-oxoglutarate ferredoxin oxidoreductase subunit delta: LA319_00215; 2-oxoglutarate ferredoxin oxidoreductase subunit gamma: LA319_00195.
  (2S)-Ethylmalonyl-CoA <=> (2R)-Ethylmalonyl-CoA (R09979, EC 5.1.99.1). Catalysed by methylmalonyl-CoA/ethylmalonyl-CoA epimerase: mce.
  2-Oxoglutarate <=> L-Glutamate. L-Glutamate + NADP+ + H2O <=> 2-Oxoglutarate + Ammonia + NADPH + H+ (R00248, EC 1.4.1.13, 1.4.1.4). Catalysed by glutamate dehydrogenase (NADP+): gdhA (LA319_01540); glutamate synthase (NADPH) small chain: gltA (LA319_06010).
  Glycine <=> L-Serine. 5,10-Methylenetetrahydrofolate + Glycine + H2O <=> Tetrahydrofolate + L-Serine (R00945, EC 2.1.2.1). Catalysed by glycine hydroxymethyltransferase: LA319_00085.
  2-Phospho-D-glycerate <=> Phosphoenolpyruvate. 2-Phospho-D-glycerate <=> Phosphoenolpyruvate + H2O (R00658, EC 4.2.1.11). Catalysed by enolase 1/2/3: eno (LA319_08705).
  (3S)-3-Hydroxyadipyl-CoA <=> 3-Oxoadipyl-CoA. (3S)-3-Hydroxyadipyl-CoA + NAD+ <=> 3-Oxoadipyl-CoA + NADH + H+ (R06941, EC 1.1.1.157). Catalysed by 3-hydroxybutyryl-CoA dehydrogenase: LA319_06800.
  Formate + Tetrahydrofolate <=> 10-Formyltetrahydrofolate. Tetrahydrofolate + Formate + ATP <=> ADP + Orthophosphate + 10-Formyltetrahydrofolate (R00943, EC 6.3.4.3). Catalysed by formate--tetrahydrofolate ligase: LA319_04715.
  10-Formyltetrahydrofolate <=> 5,10-Methenyltetrahydrofolate. 5,10-Methenyltetrahydrofolate + H2O <=> 10-Formyltetrahydrofolate + H+ (R01655, EC 3.5.4.9). Catalysed by methylenetetrahydrofolate dehydrogenase (NADP+) / methenyltetrahydrofolate cyclohydrolase: folD (LA319_04920).
  5,10-Methenyltetrahydrofolate <=> 5,10-Methylenetetrahydrofolate. 5,10-Methylenetetrahydrofolate + NADP+ <=> 5,10-Methenyltetrahydrofolate + NADPH (R01220, EC 1.5.1.5). Catalysed by methylenetetrahydrofolate dehydrogenase (NADP+) / methenyltetrahydrofolate cyclohydrolase: folD.
  (2R)-O-Phospho-3-sulfolactate <=> (2R)-3-Sulfolactate. (2R)-O-Phospho-3-sulfolactate + H2O <=> (2R)-3-Sulfolactate + Orthophosphate (R05789, EC 3.1.3.71). Catalysed by 2-phosphosulfolactate phosphatase: LA319_00050.
  (2R)-3-Sulfolactate <=> 3-Sulfopyruvate. (2R)-3-Sulfolactate + NAD+ <=> 3-Sulfopyruvate + NADH + H+ (R07136, EC 1.1.1.37). Catalysed by malate dehydrogenase: LA319_01880.
  L-Aspartate <=> 4-Phospho-L-aspartate. ATP + L-Aspartate <=> ADP + 4-Phospho-L-aspartate (R00480, EC 2.7.2.4). Catalysed by aspartate kinase: LA319_07610.
  4-Phospho-L-aspartate <=> L-Aspartate 4-semialdehyde. L-Aspartate 4-semialdehyde + Orthophosphate + NADP+ <=> 4-Phospho-L-aspartate + NADPH + H+ (R02291, EC 1.2.1.11). Catalysed by aspartate-semialdehyde dehydrogenase: LA319_02740.
  Oxaloacetate <=> Phosphoenolpyruvate. ATP + Oxaloacetate <=> ADP + Phosphoenolpyruvate + CO2 (R00341, EC 4.1.1.49). Catalysed by phosphoenolpyruvate carboxykinase (ATP): pckA (LA319_04230).
  Pyruvate <=> Acetyl-CoA. Pyruvate + CoA + NAD+ <=> Acetyl-CoA + CO2 + NADH + H+ (R00209, EC 1.2.1.104). Catalysed by dihydrolipoyl dehydrogenase: lpdA (LA319_05035).
  (S)-3-Hydroxybutanoyl-CoA <=> Acetoacetyl-CoA. (S)-3-Hydroxybutanoyl-CoA + NADP+ <=> Acetoacetyl-CoA + NADPH + H+ (R01976, EC 1.1.1.157). Catalysed by 3-hydroxybutyryl-CoA dehydrogenase: LA319_06800.
  L-Glutamate <=> L-Glutamine. 2 L-Glutamate + NADP+ <=> L-Glutamine + 2-Oxoglutarate + NADPH + H+ (R00114, EC 1.4.1.13). Catalysed by glutamate synthase (NADPH) small chain: gltA.
  2-Oxoglutarate <=> Succinyl-CoA. 2-Oxoglutarate + CoA + NAD+ <=> Succinyl-CoA + CO2 + NADH + H+ (R08549, EC 1.2.1.105). Catalysed by dihydrolipoyl dehydrogenase: lpdA.
  L-Glutamate <=> L-Glutamyl-tRNA(Glu). tRNA(Glu) + L-Glutamate + ATP <=> L-Glutamyl-tRNA(Glu) + Diphosphate + AMP (R05578, EC 6.1.1.17). Catalysed by glutamyl-tRNA synthetase: gltX (LA319_07760).
  (S)-4-Amino-5-oxopentanoate <=> 5-Aminolevulinate. 5-Aminolevulinate <=> (S)-4-Amino-5-oxopentanoate (R02272, EC 5.4.3.8). Catalysed by glutamate-1-semialdehyde 2,1-aminomutase: LA319_08195.
  Hydroxymethylbilane <=> Uroporphyrinogen III. Hydroxymethylbilane <=> Uroporphyrinogen III + H2O (R03165, EC 4.2.1.75). Catalysed by uroporphyrinogen-III synthase: LA319_03870.
  3-Phospho-D-glycerate <=> 3-Phosphonooxypyruvate. 3-Phospho-D-glycerate + NAD+ <=> 3-Phosphonooxypyruvate + NADH + H+ (R01513, EC 1.1.1.95). Catalysed by D-3-phosphoglycerate dehydrogenase / 2-oxoglutarate reductase: LA319_07020.
  D-Fructose 6-phosphate <=> D-Fructose 1,6-bisphosphate. Diphosphate + D-Fructose 6-phosphate <=> Orthophosphate + D-Fructose 1,6-bisphosphate (R00764, EC 2.7.1.90). Catalysed by diphosphate-dependent phosphofructokinase: LA319_00335.
  D-Ribose 5-phosphate <=> 5-Phospho-alpha-D-ribose 1-diphosphate. ATP + D-Ribose 5-phosphate <=> AMP + 5-Phospho-alpha-D-ribose 1-diphosphate (R01049, EC 2.7.6.1). Catalysed by ribose-phosphate pyrophosphokinase: LA319_02295.
  Glutaconyl-1-CoA <=> Crotonoyl-CoA. Glutaconyl-1-CoA <=> Crotonoyl-CoA + CO2 (R03028, EC 1.3.8.6, 7.2.4.5). Catalysed by carboxybiotin decarboxylase: LA319_04195; glutaconyl-CoA/methylmalonyl-CoA decarboxylase subunit gamma: LA319_04190.
  L-Serine <=> 5,10-Methylenetetrahydromethanopterin. L-Serine + 5,6,7,8-Tetrahydromethanopterin <=> 5,10-Methylenetetrahydromethanopterin + Glycine + H2O (R09099, EC 2.1.2.1). Catalysed by glycine hydroxymethyltransferase: LA319_00085.
  2-Phospho-D-glycerate <=> 3-Phospho-D-glycerate (R01518, EC 5.4.2.11). Catalysed by 2,3-bisphosphoglycerate-dependent phosphoglycerate mutase: gpmA (LA319_05040).
  alpha-D-Glucose 6-phosphate <=> beta-D-Fructose 6-phosphate (R02740, EC 5.3.1.9). Catalysed by glucose-6-phosphate isomerase: LA319_07355.
  L-Aspartate 4-semialdehyde <=> (2S,4S)-4-Hydroxy-2,3,4,5-tetrahydrodipicolinate. L-Aspartate 4-semialdehyde + Pyruvate <=> (2S,4S)-4-Hydroxy-2,3,4,5-tetrahydrodipicolinate + H2O (R10147, EC 4.3.3.7). Catalysed by 4-hydroxy-tetrahydrodipicolinate synthase: dapA (LA319_06295).
  3'-Phosphoadenylyl sulfate <=> Adenylyl sulfate. 3'-Phosphoadenylyl sulfate + H2O <=> Adenylyl sulfate + Orthophosphate (R00508, EC 3.1.3.7). Catalysed by bifunctional oligoribonuclease and PAP phosphatase NrnA: LA319_04815.
  UDP-glucose <=> UDP-glucuronate. UDP-glucose + H2O + 2 NAD+ <=> UDP-glucuronate + 2 NADH + 2 H+ (R00286, EC 1.1.1.22). Catalysed by UDPglucose 6-dehydrogenase: LA319_01430.
  O-Phospho-L-serine <=> L-Serine. O-Phospho-L-serine + H2O <=> L-Serine + Orthophosphate (R00582, EC 3.1.3.3). Catalysed by phosphoserine phosphatase: serB (LA319_00075).
  D-Fructose 1-phosphate <=> Glycerone phosphate. D-Fructose 1-phosphate <=> Glycerone phosphate + D-Glyceraldehyde (R02568, EC 4.1.2.13). Catalysed by fructose-bisphosphate aldolase, class II: LA319_05640.
  beta-D-Glucose <=> beta-D-Glucose 6-phosphate. ATP + beta-D-Glucose <=> ADP + beta-D-Glucose 6-phosphate (R01600, EC 2.7.1.2). Catalysed by glucokinase: LA319_07050.
  alpha-D-Glucose <=> alpha-D-Glucose 6-phosphate. ATP + alpha-D-Glucose <=> ADP + alpha-D-Glucose 6-phosphate (R01786, EC 2.7.1.2). Catalysed by glucokinase: LA319_07050.
  D-Glucose 1-phosphate <=> alpha-D-Glucose 6-phosphate (R00959, EC 5.4.2.2). Catalysed by phosphoglucomutase: LA319_05270.
  Butanoyl-CoA <=> Crotonoyl-CoA. Butanoyl-CoA + FAD <=> FADH2 + Crotonoyl-CoA (R01175, EC 1.3.8.1). Catalysed by butyryl-CoA dehydrogenase: LA319_06780.
  Pyridoxamine <=> Pyridoxal. Pyridoxamine + H2O + Oxygen <=> Pyridoxal + Ammonia + Hydrogen peroxide (R01710, EC 1.4.3.5). Catalysed by pyridoxamine 5'-phosphate oxidase: pdxH (LA319_04700).
  Pyridoxine <=> Pyridoxal. Pyridoxine + Oxygen <=> Pyridoxal + Hydrogen peroxide (R01711, EC 1.4.3.5). Catalysed by pyridoxamine 5'-phosphate oxidase: pdxH.
  D-Allose 6-phosphate <=> D-Allulose 6-phosphate (R09030, EC 5.3.1.6). Catalysed by ribose 5-phosphate isomerase B: rpiB.
  O-Phospho-L-serine <=> 3-Phosphonooxypyruvate. O-Phospho-L-serine + 2-Oxoglutarate <=> 3-Phosphonooxypyruvate + L-Glutamate (R04173, EC 2.6.1.52). Catalysed by phosphoserine aminotransferase: serC (LA319_07025).
  2,3,4,5-Tetrahydrodipicolinate <=> (2S,4S)-4-Hydroxy-2,3,4,5-tetrahydrodipicolinate. 2,3,4,5-Tetrahydrodipicolinate + NAD+ + H2O <=> (2S,4S)-4-Hydroxy-2,3,4,5-tetrahydrodipicolinate + NADH + H+ (R04198, EC 1.17.1.8). Catalysed by 4-hydroxy-tetrahydrodipicolinate reductase: LA319_06545.
  2,3,4,5-Tetrahydrodipicolinate <=> (2S,4S)-4-Hydroxy-2,3,4,5-tetrahydrodipicolinate. 2,3,4,5-Tetrahydrodipicolinate + NADP+ + H2O <=> (2S,4S)-4-Hydroxy-2,3,4,5-tetrahydrodipicolinate + NADPH + H+ (R04199, EC 1.17.1.8). Catalysed by 4-hydroxy-tetrahydrodipicolinate reductase: LA319_06545.
  3-Hydroxy-5-oxohexanoate <=> 3-Hydroxy-5-oxohexanoyl-CoA. 3-Hydroxy-5-oxohexanoate + Acetyl-CoA <=> 3-Hydroxy-5-oxohexanoyl-CoA + Acetate (R07832, EC 2.8.3.8). Catalysed by acetate CoA/acetoacetate CoA-transferase alpha subunit: LA319_06730; acetate CoA/acetoacetate CoA-transferase beta subunit: LA319_06775.

Modules complete in this genome
  Pentose phosphate pathway, non-oxidative phase, fructose-6P => ribose-5P (M00007)
  Phosphate acetyltransferase-acetate kinase pathway, acetyl-CoA => acetate (M00579)
  CAM (Crassulacean acid metabolism), light (M00169)
